Vitamin B12 metabolism in Enterococcus faecalis V583
Subsystem of AGORA 1.03 Enterococcus faecalis V583, a genome-scale metabolic model of Enterococcus faecalis V583. It holds 12 reactions and 1 gene.

reaction | equation | compartment | EC | gene rule | PMID
CBIAT: Cobinamide adenyltransferase | ATP + Cobinamide + H+ <=> Adenosyl cobinamide + triphosphate(5-) | cytosol | 2.5.1.17 | 6666666.59017.peg.1574 | -
ADOCBIK2: Adenosyl cobinamide kinase (GTP) | Adenosyl cobinamide + GTP => Adenosyl cobinamide phosphate + GDP + H+ | cytosol | - | - | -
ACBIPGT: Adenosyl cobinamide phosphate guanyltransferase | Adenosyl cobinamide phosphate + GTP + H+ => Adenosine-GDP-cobinamide + Diphosphate | cytosol | 2.7.7.62 | - | -
ADOCBLS: Adenosylcobalamin 5-phosphate synthase | Adenosine-GDP-cobinamide + N1-(alpha-D-ribosyl)-5,6-dimethylbenzimidazole => Adenosylcobalamin + GMP + H+ | cytosol | 2.7.8.26 | - | -
CBLAT: cob(I)alamin adenosyltransferase | ATP + Cob(I)alamin + H+ <=> Adenosylcobalamin + triphosphate(5-) | cytosol | 2.5.1.17 | 6666666.59017.peg.1574 | -
CPPPGO2: Oxygen Independent coproporphyrinogen-III oxidase | 2 S-Adenosyl-L-methionine + Coproporphyrinogen III => 2 CO2 + 2 5-Deoxyadenosine + 2 L-methionine + Protoporphyrinogen IX | cytosol | 1.3.98.3, 1.3.99.22 | - | -
PPPGO3: protoporphyrinogen oxidase (anaerobic) | 3 Fumarate + Protoporphyrinogen IX => Protoporphyrin + 3 Succinate | cytosol | 1.3.3.4 | - | -
CYRDAAT: cob(I)yrinic acid a,c-diamide adenosyltransferase | ATP + Cob(I)yrinate a,c diamide + H+ => Adenosyl cobyrinate diamide + triphosphate(5-) | cytosol | 2.5.1.17 | 6666666.59017.peg.1574 | -
RZ5PP: alpha-ribazole 5-phosphate phosphatase | N1-(5-Phospho-alpha-D-ribosyl)-5,6-dimethylbenzimidazole + H2O => phosphate + N1-(alpha-D-ribosyl)-5,6-dimethylbenzimidazole | cytosol | 3.1.3.73 | - | -
UPP3MT: uroporphyrinogen methyltransferase | 2 S-Adenosyl-L-methionine + Uroporphyrinogen III => 2 S-Adenosyl-L-homocysteine + dihydrosirohydrochlorin + H+ | cytosol | 2.1.1.107 | - | -
SHCHD2: sirohydrochlorin dehydrogenase (NAD) | dihydrosirohydrochlorin + NAD+ => H+ + NADH + sirohydrochlorin | cytosol | 1.3.1.76 | - | -
SHCHF: sirohydrochlorin ferrochelatase | Fe2+ + sirohydrochlorin => 3 H+ + Siroheme | cytosol | 4.99.1.4 | - | -